Degradation of aromatic compounds - Streptococcus salivarius CCHSS3
KEGG pathway ssr01220
Organism: Streptococcus salivarius CCHSS3 (Prokaryotes > Bacteria > Bacilli > Streptococcus)
Projected from a reference pathway through KEGG orthologs, so not all of it need apply to this organism.
Class: Pathway map

Reactions
- Catechol => 2-Hydroxymuconate semialdehyde. Catechol + Oxygen <=> 2-Hydroxymuconate semialdehyde (R00816, EC 1.13.11.2). Catalysed by catechol 2,3-dioxygenase: SALIVB_0732.
- 2-Hydroxymuconate <=> gamma-Oxalocrotonate (R03966, EC 5.3.2.6). Catalysed by 4-oxalocrotonate tautomerase: xylH (SALIVB_1114).
- Acetaldehyde => Acetyl-CoA. Acetaldehyde + CoA + NAD+ <=> Acetyl-CoA + NADH + H+ (R00228, EC 1.2.1.10). Catalysed by acetaldehyde dehydrogenase / alcohol dehydrogenase: adH2 (SALIVB_2019).
- 4-Methylcatechol => 2-Hydroxy-5-methyl-cis,cis-muconic semialdehyde. 4-Methylcatechol + Oxygen <=> 2-Hydroxy-5-methyl-cis,cis-muconic semialdehyde (R05295, EC 1.13.11.2). Catalysed by catechol 2,3-dioxygenase: SALIVB_0732.
- 2-Hydroxy-5-methyl-cis,cis-muconate <=> 2-Oxo-5-methyl-cis-muconate (R05389, EC 5.3.2.6). Catalysed by 4-oxalocrotonate tautomerase: xylH.
- 2-Oxo-2,3-dihydrofuran-5-acetate => 3-Oxoadipate. 2-Oxo-2,3-dihydrofuran-5-acetate + H2O <=> 3-Oxoadipate (R02991, EC 3.1.1.24). Catalysed by 3-oxoadipate enol-lactonase: bioH (SALIVB_1537).
- 2,3-Dihydroxytoluene => 2-Hydroxy-6-keto-2,4-heptadienoate. 2,3-Dihydroxytoluene + Oxygen <=> 2-Hydroxy-6-keto-2,4-heptadienoate (R04089, EC 1.13.11.2). Catalysed by catechol 2,3-dioxygenase: SALIVB_0732.
- 3-Vinylcatechol => 2-Hydroxy-6-oxoocta-2,4,7-trienoate. 3-Vinylcatechol + Oxygen <=> 2-Hydroxy-6-oxoocta-2,4,7-trienoate (R05404, EC 1.13.11.2). Catalysed by catechol 2,3-dioxygenase: SALIVB_0732.
- 1-Hydroxymethylnaphthalene => 1-Naphthaldehyde. 1-Hydroxymethylnaphthalene + NAD+ <=> 1-Naphthaldehyde + NADH + H+ (R06917, EC 1.1.1.1). Catalysed by acetaldehyde dehydrogenase / alcohol dehydrogenase: adH2.
- (2-Naphthyl)methanol => 2-Naphthaldehyde. (2-Naphthyl)methanol + NAD+ <=> 2-Naphthaldehyde + NADH + H+ (R06927, EC 1.1.1.1). Catalysed by acetaldehyde dehydrogenase / alcohol dehydrogenase: adH2.
